caujManual5a (davinsaviro/21soilGEMs): Tyrosine metabolism
Organism: an organism or community that the file does not name
27 reactions and 27 genes.

- H2O + NAD+ + Succinate semialdehyde <-> NADH + Succinate + H+ in the cytoplasm. succinate-semialdehyde:NAD+ oxidoreductase (EC 1.2.1.16, 1.2.1.24), encoded by Cau_ji_chr_0845 or Cau_ji_chr_0846 or Cau_ji_pla_0425. Included by getKEGGModelForOrganism (using HMMs)
- H2O + NADP+ + Succinate semialdehyde <-> NADPH + Succinate + H+ in the cytoplasm. succinate-semialdehyde:NADP+ oxidoreductase (EC 1.2.1.16, 1.2.1.79), encoded by Cau_ji_chr_0845 or Cau_ji_chr_0846 or Cau_ji_pla_0425. Included by getKEGGModelForOrganism (using HMMs)
- 2-Oxoglutarate + L-Tyrosine <-> L-Glutamate + 3-(4-Hydroxyphenyl)pyruvate in the cytoplasm. L-tyrosine:2-oxoglutarate aminotransferase (EC 2.6.1.1, 2.6.1.5, 2.6.1.9, 2.6.1.57), encoded by Cau_ji_chr_3032 or Cau_ji_chr_1550 or Cau_ji_chr_1097. Included by getKEGGModelForOrganism (using HMMs)
- Oxygen + 3-(4-Hydroxyphenyl)pyruvate <-> CO2 + Homogentisate in the cytoplasm. 4-Hydroxyphenylpyruvate:oxygen oxidoreductase (hydroxylating,decarboxylating) (EC 1.13.11.27), encoded by Cau_ji_chr_1098. Included by getKEGGModelForOrganism (using HMMs)
- Oxygen + Homogentisate <-> 4-Maleylacetoacetate in the cytoplasm. Homogentisate:oxygen 1,2-oxidoreductase (decyclizing) (EC 1.13.11.5), encoded by Cau_ji_chr_1099. Included by getKEGGModelForOrganism (using HMMs)
- 4-Maleylacetoacetate <-> 4-Fumarylacetoacetate in the cytoplasm. 4-Maleylacetoacetate cis-trans-isomerase (EC 5.2.1.2), encoded by Cau_ji_chr_4184. Included by getKEGGModelForOrganism (using HMMs)
- Fumarate + Acetoacetate <-> H2O + 4-Fumarylacetoacetate in the cytoplasm. 4-fumarylacetoacetate fumarylhydrolase (EC 3.7.1.2), encoded by Cau_ji_chr_1100. Included by getKEGGModelForOrganism (using HMMs)
- NAD+ + (R)-3-(4-Hydroxyphenyl)lactate <-> NADH + H+ + 3-(4-Hydroxyphenyl)pyruvate in the cytoplasm. (R)-3-(4-hydroxyphenyl)lactate:NAD+ 2-oxidoreductase (EC 1.1.1.110, 1.1.1.237), encoded by Cau_ji_chr_3179. Included by getKEGGModelForOrganism (using HMMs)
- H2O + NAD+ + L-Tyrosine <-> NADH + Ammonia + H+ + 3-(4-Hydroxyphenyl)pyruvate in the cytoplasm. L-Tyrosine:NAD+ oxidoreductase (deaminating) (EC 1.4.1.20), encoded by Cau_ji_chr_1492. Included by getKEGGModelForOrganism (using HMMs)
- L-Tyrosine <-> Ammonia + 4-Coumarate in the cytoplasm. L-tyrosine ammonia-lyase (trans-p-hydroxycinnamate-forming) (EC 4.3.1.23, 4.3.1.25), encoded by Cau_ji_chr_3229. Included by getKEGGModelForOrganism (using HMMs)
- H2O + Oxygen + Tyramine <-> Ammonia + Hydrogen peroxide + 4-Hydroxyphenylacetaldehyde in the cytoplasm. Tyramine:oxygen oxidoreductase(deaminating)(flavin-containing) (EC 1.4.3.4, 1.4.3.21, 1.4.9.2), encoded by Cau_ji_chr_3158 or Cau_ji_chr_0227 or Cau_ji_chr_2627 or Cau_ji_chr_4149. Included by getKEGGModelForOrganism (using HMMs)
- NAD+ + 4-Hydroxyphenylethanol <-> NADH + H+ + 4-Hydroxyphenylacetaldehyde in the cytoplasm. 4-Hydroxyphenylethanol:NAD+ oxidoreductase (EC 1.1.1.90), encoded by Cau_ji_chr_3767 or Cau_ji_chr_1338. Included by getKEGGModelForOrganism (using HMMs)
- H2O + Oxygen + L-Noradrenaline <-> Ammonia + Hydrogen peroxide + 3,4-Dihydroxymandelaldehyde in the cytoplasm. 4-[(1R)-2-Amino-1-hydroxyethyl]-1,2-benzenediol:oxygen oxidoreductase(deaminating)(flavin-containing) (EC 1.4.3.4), encoded by Cau_ji_chr_3158 or Cau_ji_chr_0227 or Cau_ji_chr_2627 or Cau_ji_chr_4149. Included by getKEGGModelForOrganism (using HMMs)
- H2O + Oxygen + L-Adrenaline <-> Hydrogen peroxide + Methylamine + 3,4-Dihydroxymandelaldehyde in the cytoplasm. 4-[(1R)-1-Hydroxy-2-(methylamino)ethyl]-1,2-benzenediol:oxygen oxidoreductase(deaminating)(flavin-containing) (EC 1.4.3.4), encoded by Cau_ji_chr_3158 or Cau_ji_chr_0227 or Cau_ji_chr_2627 or Cau_ji_chr_4149. Included by getKEGGModelForOrganism (using HMMs)
- H2O + Oxygen + L-Metanephrine <-> Hydrogen peroxide + Methylamine + 3-Methoxy-4-hydroxyphenylglycolaldehyde in the cytoplasm. L-Metanephrine:oxygen oxidoreductase (deaminating) (flavin-containing) (EC 1.4.3.4), encoded by Cau_ji_chr_3158 or Cau_ji_chr_0227 or Cau_ji_chr_2627 or Cau_ji_chr_4149. Included by getKEGGModelForOrganism (using HMMs)
- H2O + Oxygen + L-Normetanephrine <-> Ammonia + Hydrogen peroxide + 3-Methoxy-4-hydroxyphenylglycolaldehyde in the cytoplasm. L-Normetanephrine:oxygen oxidoreductase (deaminating) (copper-containing) (EC 1.4.3.4), encoded by Cau_ji_chr_3158 or Cau_ji_chr_0227 or Cau_ji_chr_2627 or Cau_ji_chr_4149. Included by getKEGGModelForOrganism (using HMMs)
- NAD+ + 3,4-Dihydroxyphenylethyleneglycol <-> NADH + H+ + 3,4-Dihydroxymandelaldehyde in the cytoplasm. 3,4-dihydroxyphenylethyleneglycol:NAD+ oxidoreductase (EC 1.1.1.1), encoded by Cau_ji_chr_3767 or Cau_ji_chr_3990 or Cau_ji_chr_1338. Included by getKEGGModelForOrganism (using HMMs)
- NADH + Oxygen + H+ + 4-Hydroxyphenylacetate <-> H2O + NAD+ + 3,4-Dihydroxyphenylacetate in the cytoplasm. 4-hydroxyphenylacetate,NADH:oxygen oxidoreductase (3-hydroxylating) (EC 1.14.14.9), encoded by Cau_ji_chr_3110 or Cau_ji_chr_2760. Included by getKEGGModelForOrganism (using HMMs)
- Maleylpyruvate <-> 3-Fumarylpyruvate in the cytoplasm. 3-Maleylpyruvate cis-trans-isomerase (EC 5.2.1.2, 5.2.1.4), encoded by Cau_ji_chr_4184. Included by getKEGGModelForOrganism (using HMMs)
- H2O + 3-Fumarylpyruvate <-> Pyruvate + Fumarate in the cytoplasm. 3-fumarylpyruvate fumarylhydrolase (EC 3.7.1.5, 3.7.1.20), encoded by Cau_ji_chr_4183 or Cau_ji_chr_2654 or Cau_ji_chr_1170. Included by getKEGGModelForOrganism (using HMMs)
- H2O + 2-Oxohept-3-enedioate <-> 2,4-Dihydroxyhept-2-enedioate in the cytoplasm. rxn02883 (EC 4.2.1.-), encoded by Cau_ji_chr_0684. Included by getKEGGModelForOrganism (using HMMs)
- H2O + 2-Hydroxyhepta-2,4-dienedioate <-> 2,4-Dihydroxyhept-2-enedioate in the cytoplasm. 2,4-dihydroxyhept-2-enedioate hydro-lyase (EC 4.2.1.-), encoded by Cau_ji_chr_0684. Included by getKEGGModelForOrganism (using HMMs)
- 2-Oxohept-3-enedioate <-> 2-Hydroxyhepta-2,4-dienedioate in the cytoplasm. rxn02885 (EC 5.3.3.-), encoded by Cau_ji_chr_2654 or Cau_ji_chr_1170. Included by getKEGGModelForOrganism (using HMMs)
- 5-Carboxy-2-oxohept-3-enedioate <-> CO2 + 2-Hydroxyhepta-2,4-dienedioate in the cytoplasm. 5-oxopent-3-ene-1,2,5-tricarboxylate carboxy-lyase (EC 4.1.1.68), encoded by Cau_ji_chr_2654 or Cau_ji_chr_1170. Included by getKEGGModelForOrganism (using HMMs)
- H2O + Oxygen + Dopamine <-> Ammonia + Hydrogen peroxide + 3,4-Dihydroxyphenylacetaldehyde in the cytoplasm. 4-(2-Aminoethyl)-1,2-benzenediol:oxygen oxidoreductase(deaminating)(flavin-containing) (EC 1.4.3.4, 1.4.3.21, 1.4.9.2), encoded by Cau_ji_chr_3158 or Cau_ji_chr_0227 or Cau_ji_chr_2627 or Cau_ji_chr_4149. Included by getKEGGModelForOrganism (using HMMs)
- H2O + NAD+ + 2-Hydroxy-5-carboxymethylmuconate semialdehyde <-> NADH + H+ + 5-Carboxymethyl-2-hydroxymuconate in the cytoplasm. 5-carboxymethyl-2-hydroxymuconic-semialdehyde:NAD+ oxidoreductase (EC 1.1.1.312, 1.2.1.60), encoded by Cau_ji_chr_0486 or Cau_ji_chr_0845 or Cau_ji_chr_0846. Included by getKEGGModelForOrganism (using HMMs)
- H2O + Oxygen + 3-Methoxytyramine <-> Ammonia + Hydrogen peroxide + 3-Methoxy-4-hydroxyphenylacetaldehyde in the cytoplasm. 3-Methoxytyramine:oxygen oxidoreductase (deaminating) (copper-containing) (EC 1.4.3.4), encoded by Cau_ji_chr_3158 or Cau_ji_chr_0227 or Cau_ji_chr_2627 or Cau_ji_chr_4149. Included by getKEGGModelForOrganism (using HMMs)

Genes: Cau_ji_chr_0845, Cau_ji_chr_0846, Cau_ji_pla_0425, Cau_ji_chr_3032, Cau_ji_chr_1550, Cau_ji_chr_1097, Cau_ji_chr_3229, Cau_ji_chr_4183, Cau_ji_chr_2654, Cau_ji_chr_1170, Cau_ji_chr_1100, Cau_ji_chr_3158, Cau_ji_chr_0227, Cau_ji_chr_2627, Cau_ji_chr_4149, Cau_ji_chr_1099, Cau_ji_chr_1098, Cau_ji_chr_3110, Cau_ji_chr_2760, Cau_ji_chr_4184, Cau_ji_chr_3179, Cau_ji_chr_0684, Cau_ji_chr_3767, Cau_ji_chr_1338, Cau_ji_chr_0486, Cau_ji_chr_3990, Cau_ji_chr_1492